Glycine, serine and threonine metabolism in Lentilactobacillus hilgardii DSM 20176 = ATCC 8290
Subsystem of Lactobacillus hilgardii DSM 20176 = ATCC 8290 (Tjmoutinho/Lactobacillus), a genome-scale metabolic model of Lentilactobacillus hilgardii DSM 20176 = ATCC 8290. It holds 20 reactions and 32 genes.
The model file names no subsystems; reactions are grouped by the subsystem or pathway that their identifiers have in BiGG, VMH, KEGG or MetaCyc, so a group may be only a fragment of its pathway.

- ATP + L-Aspartate <-> ADP + 4-Phospho-L-aspartate in the cytosol. ATP:L-aspartate 4-phosphotransferase (EC 2.7.2.4), encoded by (1423757_._3_._peg_._1268 or 1423757_._3_._peg_._1516) or 1423757_._3_._peg_._140.
- NADPH + H+ + 4-Phospho-L-aspartate -> NADP + Phosphate + L-Aspartate4-semialdehyde in the cytosol. L-Aspartate-4-semialdehyde:NADP+ oxidoreductase (phosphorylating) (EC 1.2.1.11), encoded by 1423757_._3_._peg_._1552 or 1423757_._3_._peg_._1552.
- NAD + L-Homoserine <-> NADH + H+ + L-Aspartate4-semialdehyde in the cytosol. L-Homoserine:NAD+ oxidoreductase (EC 1.1.1.3), encoded by 1423757_._3_._peg_._1269 or 1423757_._3_._peg_._1269.
- NADP + L-Homoserine <-> NADPH + H+ + L-Aspartate4-semialdehyde in the cytosol. L-Homoserine:NADP+ oxidoreductase (EC 1.1.1.3), encoded by 1423757_._3_._peg_._1269 or 1423757_._3_._peg_._1269.
- ATP + Glycerate <-> ADP + H+ + 3-Phosphoglycerate in the cytosol. ATP:(R)-glycerate 3-phosphotransferase (EC 2.7.1.31), encoded by 1423757_._3_._peg_._1227 or 1423757_._3_._peg_._555.
- NAD + 3-Phosphoglycerate <-> NADH + H+ + 3-Phosphonooxypyruvate in the cytosol. 3-Phospho-D-glycerate:NAD+ 2-oxidoreductase (EC 1.1.1.95), encoded by 1423757_._3_._peg_._162 or 1423757_._3_._peg_._1659 or 1423757_._3_._peg_._2412 or 1423757_._3_._peg_._2556 or 1423757_._3_._peg_._595 or 1423757_._3_._peg_._948.
- 2-Oxoglutarate + phosphoserine <-> L-Glutamate + 3-Phosphonooxypyruvate in the cytosol. 3-Phosphoserine:2-oxoglutarate aminotransferase (EC 2.6.1.52), encoded by 1423757_._3_._peg_._2411.
- NADP + Glycerate <-> NADPH + H+ + Hydroxypyruvate in the cytosol. D-Glycerate:NADP+ 2-oxidoreductase (EC 1.1.1.79, 1.1.1.81), encoded by 1423757_._3_._peg_._2342 or 1423757_._3_._peg_._2342.
- NAD + Glycerate <-> NADH + H+ + Hydroxypyruvate in the cytosol. D-Glycerate:NAD+ 2-oxidoreductase (EC 1.1.1.26, 1.1.1.29, 1.1.1.81), encoded by 1423757_._3_._peg_._2342 or 1423757_._3_._peg_._2342 or 1423757_._3_._peg_._2342.
- ATP + L-Homoserine <-> ADP + H+ + O-Phospho-L-homoserine in the cytosol. ATP:L-homoserine O-phosphotransferase (EC 2.7.1.39), encoded by 1423757_._3_._peg_._1271 or 1423757_._3_._peg_._515.
- H2O + O-Phospho-L-homoserine -> Phosphate + L-Threonine in the cytosol. O-phospho-L-homoserine phosphate-lyase (adding water;L-threonine-forming) (EC 4.2.3.1, 4.2.99.2), encoded by 1423757_._3_._peg_._1270.
- L-Threonine -> NH3 + 2-Oxobutyrate in the cytosol. L-threonine ammonia-lyase (2-oxobutanoate-forming) (EC 4.3.1.19), encoded by 1423757_._3_._peg_._2689 or 1423757_._3_._peg_._2690.
- NADP + Choline <-> NADPH + H+ + Betaine aldehyde in the cytosol. rxn12191 (EC 1.1.1.-, 1.1.1.1), encoded by 1423757_._3_._peg_._1784 or 1423757_._3_._peg_._347 or 1423757_._3_._peg_._632 or 1423757_._3_._peg_._947.
- NAD + Choline <-> NADH + H+ + Betaine aldehyde in the cytosol. choline dehydrogenase (EC 1.1.1.1), encoded by 1423757_._3_._peg_._1784 or 1423757_._3_._peg_._347 or 1423757_._3_._peg_._632 or 1423757_._3_._peg_._947.
- H2O + Cystathionine -> NH3 + L-Cysteine + 2-Oxobutyrate in the cytosol. L-cystathionine cysteine-lyase (deaminating; 2-oxobutanoate-forming) (EC 4.4.1.1), encoded by 1423757_._3_._peg_._1636 or 1423757_._3_._peg_._2193.
- L-Serine + H+ + H2S <-> H2O + L-Cysteine in the cytosol. L-serine hydro-lyase (adding hydrogen sulfide, L-cysteine-forming) (EC 4.2.1.22), encoded by 1423757_._3_._peg_._1635.
- D-Serine -> NH3 + Pyruvate in the cytosol. D-serine ammonia-lyase (EC 4.3.1.18), encoded by 1423757_._3_._peg_._1040.
- H2O + Glycine + 5-10-Methylenetetrahydrofolate <-> L-Serine + Tetrahydrofolate in the cytosol. 5,10-Methylenetetrahydrofolate:glycine hydroxymethyltransferase (EC 2.1.2.1), encoded by 1423757_._3_._peg_._888.
- L-Serine + Indoleglycerol phosphate -> H2O + L-Tryptophan + Glyceraldehyde3-phosphate in the cytosol. L-serine hydro-lyase [adding 1-C-(indol-3-yl)glycerol 3-phosphate; L-tryptophan and glyceraldehyde-3-phosphate-forming] (EC 4.2.1.20), encoded by 1423757_._3_._peg_._1871 and 1423757_._3_._peg_._1872.
- Tetrahydrofolate + S-Aminomethyldihydrolipoylprotein -> NH3 + 5-10-Methylenetetrahydrofolate + Dihydrolipolprotein in the cytosol. S-aminomethyldihydrolipoylprotein:(6S)-tetrahydrofolate aminomethyltransferase (ammonia-forming) (EC 2.1.2.10), encoded by 1423757_._3_._peg_._1301.

Genes: 1423757_._3_._peg_._1268, 1423757_._3_._peg_._1516, 1423757_._3_._peg_._140, 1423757_._3_._peg_._1227, 1423757_._3_._peg_._555, 1423757_._3_._peg_._888, 1423757_._3_._peg_._1269, 1423757_._3_._peg_._1552, 1423757_._3_._peg_._2689, 1423757_._3_._peg_._2690, 1423757_._3_._peg_._2342, 1423757_._3_._peg_._1271, 1423757_._3_._peg_._515, 1423757_._3_._peg_._1784, 1423757_._3_._peg_._347, 1423757_._3_._peg_._632, 1423757_._3_._peg_._947, 1423757_._3_._peg_._1270, 1423757_._3_._peg_._1635, 1423757_._3_._peg_._162, 1423757_._3_._peg_._1659, 1423757_._3_._peg_._2412, 1423757_._3_._peg_._2556, 1423757_._3_._peg_._595, 1423757_._3_._peg_._948, 1423757_._3_._peg_._1301, 1423757_._3_._peg_._1636, 1423757_._3_._peg_._2193, 1423757_._3_._peg_._1040, 1423757_._3_._peg_._1871, 1423757_._3_._peg_._1872, 1423757_._3_._peg_._2411